Sterol Metabolism in Saccharomyces cerevisiae S288C
Subsystem of Results_151006_Anaerobic_0.25_iMM904_NADcorrected_1127_FTHFLm_g_m_n_c (tlawrence3/Tasmanian-Devil), a genome-scale metabolic model of Saccharomyces cerevisiae S288C. It holds 16 reactions and 15 genes.
The model file names no subsystems; reactions are grouped by the subsystem or pathway that their identifiers have in BiGG, VMH, KEGG or MetaCyc, so a group may be only a fragment of its pathway.

1. Lanosterol synthase, EC 5.4.99.7
   S Squalene 2 3 epoxide → Lanosterol  (cytosol)
   Genes: ERG7

2. Cytochrome P450 lanosterol 14 alpha demethylase  NAD
   Lanosterol → 4 4 dimethylcholesta 8 14 24 trienol + Formate  (cytosol)
   Genes: (CYB5 and ERG11 and MCR1) or (CBR1 and CYB5 and ERG11)

3. C 14 sterol reductase
   4 4 dimethylcholesta 8 14 24 trienol → 4 4 dimethylzymosterol  (cytosol)
   Genes: ERG24

4. C 4 sterol methyl oxidase  4 4 dimethylzymosterol
   4 4 dimethylzymosterol → 4 Methylzymosterol intermediate 1  (cytosol)
   Genes: ERG25

5. C 3 sterol dehydrogenase  4 methylzymosterol, EC 5.3.3.1
   4 Methylzymosterol intermediate 1 → 4 Methylzymosterol intermediate 2 + CO2  (cytosol)
   Genes: ERG26

6. C 3 sterol keto reductase  4 methylzymosterol, EC 1.1.1.270
   4 Methylzymosterol intermediate 2 → 4_methylzymosterol  (cytosol)
   Genes: ERG27

7. C 4 sterol methyl oxidase  4 methylzymosterol
   4_methylzymosterol → zymosterol intermediate 1  (cytosol)
   Genes: ERG25

8. C 3 sterol dehydrogenase  zymosterol, EC 5.3.3.1
   zymosterol intermediate 1 → CO2 + zymosterol intermediate 2  (cytosol)
   Genes: ERG26

9. C 3 sterol keto reductase  zymosterol
   zymosterol intermediate 2 → zymosterol  (cytosol)
   Genes: ERG27

10. Cholestenol delta isomerase  lumped reaction, EC 5.3.3.5
   S Adenosyl L methionine + zymosterol → S Adenosyl L homocysteine + Ergosta 5 7 22 24 28 tetraen 3beta ol  (cytosol)

11. S adenosyl methionine delta 24 sterol c methyltransferase, EC 2.1.1.41
   S Adenosyl L methionine + zymosterol → S Adenosyl L homocysteine + fecosterol  (cytosol)
   Genes: ERG6

12. C 8 sterol isomerase
   fecosterol → episterol  (cytosol)
   Genes: ERG2

13. C 5 sterol desaturase
   episterol → ergosta 5 7 24 28 trienol  (cytosol)
   Genes: ERG3

14. C 22 sterol desaturase  NADP
   ergosta 5 7 24 28 trienol → Ergosta 5 7 22 24 28 tetraen 3beta ol  (cytosol)
   Genes: ERG5 and NCP1

15. C 22 sterol desaturase  NAD
   ergosta 5 7 24 28 trienol → Ergosta 5 7 22 24 28 tetraen 3beta ol  (cytosol)
   Genes: (CBR1 and CYB5 and ERG5) or (CYB5 and ERG5 and MCR1)

16. Squalene synthase, EC 2.5.1.21
   2 Farnesyl_diphosphate → Squalene  (cytosol)
   Genes: ERG9

Genes: ERG24, ERG5, NCP1, CBR1, CYB5, MCR1, ERG26, ERG27, ERG25, ERG3, ERG2, ERG11, ERG7, ERG6, ERG9